One subsystem of AGORA 1.03 Cedecea davisae DSM 4568, a genome-scale metabolic model of Cedecea davisae DSM 4568: 4 reactions and 5 genes.

- Adenine + 5-Phospho-alpha-D-ribose 1-diphosphate → AMP + Diphosphate in the cytosol. Adenine Phosphoribosyltransferase (EC 2.4.2.7, 2.4.2.8), encoded by g.32230.CDS.3717.
- Guanine + 5-Phospho-alpha-D-ribose 1-diphosphate → GMP + Diphosphate in the cytosol. Guanine Phosphoribosyltransferase (EC 2.4.2.22, 2.4.2.7, 2.4.2.8), encoded by (g.32230.CDS.490 or g.32230.CDS.4039) or g.32230.CDS.459.
- Hypoxanthine + 5-Phospho-alpha-D-ribose 1-diphosphate → IMP + Diphosphate in the cytosol. Hypoxanthine Phosphoribosyltransferase (Hypoxanthine) (EC 2.4.2.8), encoded by g.32230.CDS.4039 or g.32230.CDS.490.
- 5-Phospho-alpha-D-ribose 1-diphosphate + uracil → Diphosphate + UMP in the cytosol. uracil phosphoribosyltransferase (EC 2.4.2.9), encoded by unknown gene and g.32230.CDS.3641.

Subsystem: Nucleotide salvage pathway